One subsystem of Generated by homology with MetaCyc database (JunGeng/Microbiota-D3), a genome-scale metabolic model of Ruminococcus sp.: 3 reactions and 3 genes.

1. IMP dehydrogenase;inosine-5'-monophosphate dehydrogenase;inosine 5'-monophosphate dehydrogenase, EC 1.1.1.205
   IMP + NAD+ + H2O <=> NADH + H+ + XMP  (system)
   Genes: YP_007782117.1

2. GMP kinase;guanylate kinase, EC 2.7.4.8
   ATP + GMP <=> ADP + GDP  (system)
   Genes: YP_007782980.1

3. GDP kinase, EC 2.7.4.6
   ATP + GDP => ADP + GTP  (system)
   Genes: YP_007784771.1

Genes: YP_007782117.1, YP_007782980.1, YP_007784771.1

Subsystem: guanosine ribonucleotides de novo biosynthesis